Pyrimidine synthesis in Streptococcus agalactiae str Gottschalk 999B
Subsystem of AGORA2 Streptococcus agalactiae str Gottschalk 999B, a genome-scale metabolic model of Streptococcus agalactiae str Gottschalk 999B, version 2.01. It holds 22 reactions and 20 genes.

1. Carbamoyl-Phosphate Synthase (Glutamine-Hydrolysing), EC 6.3.5.5
   2 ATP + L-glutamine + Water + Bicarbonate → 2 ADP + Carbamoyl phosphate + L-glutamate + 2 proton + hydrogenphosphate  (cytosol)
   Genes: 1105242.3.1580_1.peg or 1105242.3.1581_4.peg or 1105242.3.327_1.peg or 1105242.3.328_4.peg
   Rhea 18636; KEGG R00575; MetaNetX MNXR96485

2. aspartate carbamoyltransferase, EC 2.1.3.2
   L-aspartate + Carbamoyl phosphate → N-Carbamoyl-L-aspartate + proton + hydrogenphosphate  (cytosol)
   Genes: 1105242.3.1582_5.peg
   Rhea 20016; KEGG R01397; MetaNetX MNXR96080

3. Dihydroorotase, EC 3.5.2.3
   (S)-dihydroorotate + Water ⇌ N-Carbamoyl-L-aspartate + proton  (cytosol)
   Genes: 1105242.3.1441_6.peg or 1105242.3.1583_6.peg
   Rhea 24299; KEGG R01993; MetaNetX MNXR97428

4. CTP Synthase (Glutamine), EC 6.3.4.2
   ATP + L-glutamine + Water + UTP → ADP + CTP + L-glutamate + 2 proton + hydrogenphosphate  (cytosol)
   Genes: 1105242.3.2005_19.peg
   Rhea 26429; KEGG R00573; MetaNetX MNXR96945

5. Fumarate dependent DHORD, EC 1.3.98.1
   (S)-dihydroorotate + Fumarate → Orotate + Succinate  (cytosol)
   Genes: 1105242.3.127_9.peg

6. Orotidine-5-phosphate pyrophosphate phosphoribosyltransferase, EC 2.4.2.10
   Orotate + 5-Phospho-alpha-D-ribose 1-diphosphate → Orotidine 5-phosphate + Diphosphate  (cytosol)
   Genes: 1105242.3.1584_13.peg
   MetaNetX MNXR69599

7. Orotidine-5-Phosphate Decarboxylase, EC 4.1.1.23
   proton + Orotidine 5-phosphate → Carbon dioxide + UMP  (cytosol)
   Genes: 1105242.3.1585_14.peg
   Rhea 11599; KEGG R00965; MetaNetX MNXR102190

8. Uridine Kinase (ATP:Uridine), EC 2.7.1.213, 2.7.1.48
   ATP + Uridine → ADP + proton + UMP  (cytosol)
   Genes: SAG0216_RS117135 or udk
   KEGG R00964; MetaNetX MNXR105162

9. cytidine kinase (dCTP:Cytidine), EC 2.7.1.48
   Cytidine + dCTP → CMP + dCDP + proton  (cytosol)
   Genes: SAG0216_RS117135
   MetaNetX MNXR73903

10. cytidine kinase (dUTP:Cytidine), EC 2.7.1.48
   Cytidine + dUTP → CMP + dUDP + proton  (cytosol)
   Genes: SAG0216_RS117135
   MetaNetX MNXR73904

11. cytidine kinase (dATP:Cytidine), EC 2.7.1.48
   Cytidine + dATP → CMP + dADP + proton  (cytosol)
   Genes: SAG0216_RS117135
   MetaNetX MNXR59265

12. cytidine kinase (dGTP:Cytidine), EC 2.7.1.48
   Cytidine + dGTP → CMP + dGDP + proton  (cytosol)
   Genes: SAG0216_RS117135
   MetaNetX MNXR73843

13. cytidine kinase (dTTP:Cytidine), EC 2.7.1.48
   Cytidine + dTTP → CMP + dTDP + proton  (cytosol)
   Genes: SAG0216_RS117135
   MetaNetX MNXR73844

14. uridine kinase (GTP:Uridine), EC 2.7.1.48
   GTP + Uridine → GDP + proton + UMP  (cytosol)
   Genes: SAG0216_RS117135 or udk
   KEGG R00968; MetaNetX MNXR105163

15. uridine kinase (ITP:Uridine), EC 2.7.1.48
   ITP(3-) + Uridine → proton + IDP(3-) + UMP  (cytosol)
   Genes: SAG0216_RS117135 or udk
   KEGG R00970; MetaNetX MNXR105164

16. uridine kinase (UTP:Uridine), EC 2.7.1.48
   Uridine + UTP → proton + UDP + UMP  (cytosol)
   Genes: SAG0216_RS117135
   MetaNetX MNXR73712

17. uridine kinase (dCTP:Uridine), EC 2.7.1.48
   dCTP + Uridine → dCDP + proton + UMP  (cytosol)
   Genes: SAG0216_RS117135
   MetaNetX MNXR73895

18. uridine kinase (dUTP:Uridine), EC 2.7.1.48
   dUTP + Uridine → dUDP + proton + UMP  (cytosol)
   Genes: SAG0216_RS117135
   MetaNetX MNXR73896

19. uridine kinase (dATP:Uridine), EC 2.7.1.48
   dATP + Uridine → dADP + proton + UMP  (cytosol)
   Genes: SAG0216_RS117135
   MetaNetX MNXR59266

20. uridine kinase (dGTP:Uridine), EC 2.7.1.48
   dGTP + Uridine → dGDP + proton + UMP  (cytosol)
   Genes: SAG0216_RS117135
   MetaNetX MNXR73814

21. uridine kinase (dTTP:Uridine), EC 2.7.1.48
   dTTP + Uridine → dTDP + proton + UMP  (cytosol)
   Genes: SAG0216_RS117135
   MetaNetX MNXR73845

22. yUMP synthetase, EC 4.2.1.70
   alpha-D-Ribose 5-phosphate + uracil ⇌ Water + Pseudouridine 5-phosphate  (cytosol)
   Genes: (SAG0216_RS112000 and SAG0216_RS114335) or (unknown gene and SAG0216_RS120145 and unknown gene and (SAG0216_RS115230 or WP_001222207.1) and (SAG0216_RS117250 or SAG0216_RS119625) and unknown gene)
   MetaNetX MNXR70083